AGORA2 Staphylococcus aureus M0252: Galactose metabolism
Organism: Staphylococcus aureus M0252
9 reactions and 6 genes.

1. 6-phospho-beta-galactosidase (6PGALSZ), EC 3.2.1.85
   H2O + Lactose 6-phosphate ⇌ 6-Phospho-D-galactose + D-glucose  (cytosol)

2. 6-phospho-beta-galactosidase (6PGALSZ2i), EC 3.2.1.85
   H2O + Lactose 6-phosphate ⇌ 6-Phospho-D-galactose + beta D-glucose  (cytosol)
   Genes: SY9_RS06290

3. galactose-6-phosphate isomerase (GAL6PI), EC 5.3.1.26
   6-Phospho-D-galactose ⇌ D-Tagatose 6-phosphate  (cytosol)

4. Galactitol-1-phosphate dehydrogenase (GLTPD), EC 1.1.1.251
   Galactitol 1-phosphate + NAD+ ⇌ H+ + NADH + D-Tagatose 6-phosphate  (cytosol)
   Genes: SY9_RS10010

5. Galactokinase (GALK), EC 2.7.1.6
   ATP + D-Galactose → ADP + D-galactopyranose 1-phosphate + H+  (cytosol)

6. UDPglucose-Hexose-1-Phosphate Uridylyltransferase (UGLT), EC 2.7.7.12
   D-galactopyranose 1-phosphate + UDPglucose ⇌ D-Glucose 1-phosphate + UDP-D-galactose(2-)  (cytosol)

7. UTP-Glucose-1-Phosphate Uridylyltransferase (GALU), EC 2.7.7.9
   D-Glucose 1-phosphate + H+ + UTP ⇌ Diphosphate + UDPglucose  (cytosol)
   Genes: SY9_RS07790

8. UDPglucose 4-Epimerase (UDPG4E), EC 5.1.3.2
   UDPglucose ⇌ UDP-D-galactose(2-)  (cytosol)
   Genes: SY9_RS09595 or SY9_RS09420

9. Tagatose-bisphosphate aldolase (TGBPA), EC 4.1.2.40
   D-Tagatose 1,6-biphosphate ⇌ Dihydroxyacetone phosphate + Glyceraldehyde 3-phosphate  (cytosol)
   Genes: SY9_RS06305